Azotobacter vinelandii CA6 (jmcamza/biotech-strains-gems): Energy Metabolism
Organism: Azotobacter vinelandii CA6
3 reactions and 3 genes.
The model file names no subsystems; reactions are grouped by the subsystem or pathway that their identifiers have in BiGG, VMH, KEGG or MetaCyc, so a group may be only a fragment of its pathway.

reaction | equation | compartment | EC | gene rule | PMID
Quinon:iron(III) oxidoreductase | 2 Fe3+ [extracellular space] + Ubiquinol [cytosol] → 2 Fe2+ [extracellular space] + 2 H+ [extracellular space] + Ubiquinone [cytosol] | several | - | - | -
NAD:FAD oxidoreductase | FADH2 + 2 NAD+ + Ferredoxin (reduced form 4:2) ⇌ FAD + 2 NADH + Ferredoxin (oxidized form 4:2) | cytosol | - | ACZ5DL_RS18740 [WP_012699706_1] and ACZ5DL_RS18735 [WP_012699707_1] | -
NADH dehydrogenase | 3 H+ [cytosol] + NADH [cytosol] + Ubiquinone [cytosol] → NAD+ [cytosol] + 2 H+ [extracellular space] + Ubiquinol [cytosol] | several | - | ACZ5DL_RS22870 [WP_012698844_1] | -